EMBL GEMs Holdemanella biformis DSM 3989: Alternate Carbon Metabolism
Organism: Holdemanella biformis DSM 3989
62 reactions and 60 genes.
The model file names no subsystems; reactions are grouped by the subsystem or pathway that their identifiers have in BiGG, VMH, KEGG or MetaCyc, so a group may be only a fragment of its pathway.

1. 5-dehydro-D-gluconate reductase (5DGLCNR), EC 1.1.1.69
   5-Dehydro-D-gluconate + H+ + NADPH ⇌ D-Gluconate + NADP+  (cytosol)
   Genes: EUBIFOR_RS05125 [WP_003864882_1]

2. Arbutin 6-phosphate glucohydrolase (AB6PGH), EC 3.2.1.86
   Arbutin 6-phosphate + H2O → D-Glucose 6-phosphate + Hydroquinone  (cytosol)
   Genes: EUBIFOR_RS06405 [WP_040466265_1]

3. Phosphoglucomutase (PGMT), EC 5.4.2.5
   D-Glucose 1-phosphate ⇌ D-Glucose 6-phosphate  (cytosol)
   Genes: EUBIFOR_RS02010 [WP_003864229_1] or EUBIFOR_RS07225 [WP_003865341_1] or glmM [WP_003865579_1] or EUBIFOR_RS09340 [WP_003865791_1] or WP_003865936.1 or WP_083783511.1

4. Alpha,alpha-trehalose-phosphate synthase (UDP-forming) (TRE6PS), EC 2.4.1.15
   D-Glucose 6-phosphate + UDPglucose → H+ + Alpha,alpha'-Trehalose 6-phosphate + UDP  (cytosol)

5. Alcohol dehydrogenase (glycerol) (ALCD19), EC 1.1.1.72
   D-Glyceraldehyde + H+ + NADH ⇌ Glycerol + NAD+  (cytosol)
   Genes: EUBIFOR_RS11575 [WP_003866257_1]

6. Glycerol dehydrogenase (GLYCDx), EC 1.1.1.6
   Glycerol + NAD+ → Dihydroxyacetone + H+ + NADH  (cytosol)
   Genes: EUBIFOR_RS08390 [WP_003865594_1]

7. Glycerol kinase (GLYK), EC 2.7.1.30
   ATP + Glycerol → ADP + Glycerol 3-phosphate + H+  (cytosol)
   Genes: glpK [WP_003864138_1]

8. Glycerol-3-phosphate dehydrogenase (NADP) (G3PD2), EC 1.1.1.94
   Glycerol 3-phosphate + NADP+ ⇌ Dihydroxyacetone phosphate + H+ + NADPH  (cytosol)
   Genes: EUBIFOR_RS06135 [WP_003865107_1]

9. Tagatose-bisphosphate aldolase (TGBPA), EC 4.1.2.40
   D-Tagatose 1,6-biphosphate ⇌ Dihydroxyacetone phosphate + Glyceraldehyde 3-phosphate  (cytosol)

10. Glycerol-3-phosphatase (G3PT), EC 3.1.3.21
   Glycerol 3-phosphate + H2O → Glycerol + Phosphate  (cytosol)
   Genes: WP_003864135.1 or WP_003865950.1

11. Alcohol dehydrogenase (butanol) (ALCD4), EC 1.1.1, 1.1.1.-
   NAD+ + Butanol ⇌ Butanal + H+ + NADH  (cytosol)
   Genes: EUBIFOR_RS11575 [WP_003866257_1]

12. Allantoate amidohydrolase (ALLTAMH), EC 3.5.3.9
   Allantoate + 2 H+ + 2 H2O → CO2 + 2 Ammonium + (-)-Ureidoglycolate  (cytosol)

13. N-acetyl-D-mannosamine kinase (AMANK), EC 2.7.1.60
   N-Acetyl-D-mannosamine + ATP → N-Acetyl-D-mannosamine 6-phosphate + ADP + H+  (cytosol)
   Genes: hprK [WP_040466475_1]

14. N-acetylmannosamine 6-phosphate epimerase (AMANAPEr), EC 5.1.3.9
   N-Acetyl-D-mannosamine 6-phosphate ⇌ N-Acetyl-D-glucosamine 6-phosphate  (cytosol)
   Genes: EUBIFOR_RS11495 [WP_003866240_1]

15. N-acetylglucosamine-6-phosphate deacetylase (AGDC), EC 3.5.1.25
   N-Acetyl-D-glucosamine 6-phosphate + H2O → Acetate + D-Glucosamine 6-phosphate  (cytosol)
   Genes: nagA [WP_003864083_1]

16. Glucosamine-6-phosphate deaminase (G6PDA), EC 3.5.99.6
   D-Glucosamine 6-phosphate + H2O → D-Fructose 6-phosphate + Ammonium  (cytosol)
   Genes: nagB [WP_040465964_1]

17. D-fructose 6-phosphate phosphatase (F6PP)
   D-Fructose 6-phosphate + H2O → D-Fructose + Phosphate  (cytosol)
   Genes: WP_003864135.1 or WP_003865950.1

18. Hexokinase (D-fructose:ATP) (HEX7), EC 2.7.1.4
   ATP + D-Fructose → ADP + D-Fructose 6-phosphate + H+  (cytosol)
   Genes: WP_003865587.1 or EUBIFOR_RS11640 [WP_003866270_1]

19. Mannose-6-phosphate isomerase (MAN6PI), EC 5.3.1.8
   D-Mannose 6-phosphate ⇌ D-Fructose 6-phosphate  (cytosol)
   Genes: EUBIFOR_RS02285 [WP_003864285_1] or EUBIFOR_RS07215 [WP_003865337_1] or EUBIFOR_RS09290 [WP_003865781_1] or gmhB [WP_040465985_1]

20. L-fucose isomerase (ARABDI), EC 5.3.1.3
   D Arabinose ⇌ D-Ribulose  (cytosol)
   Genes: mutS [WP_003865675_1]

21. 6-phospho-beta-glucosidase (BGLA1)
   H2O + 6pgg c → D-Glucose 6-phosphate + D-Glucose  (cytosol)
   Genes: EUBIFOR_RS06405 [WP_040466265_1]

22. 3,5-cyclic-nucleotide phosphodiesterase (CDGUNPD)
   H2O + Cyclic diguanosine monophosphate → H+ + 5-Phosphoguanylyl(3->5)guanosine  (cytosol)
   Genes: EUBIFOR_RS00355 [WP_003863888_1] or EUBIFOR_RS01390 [WP_003864101_1] or EUBIFOR_RS01695 [WP_003864162_1] or EUBIFOR_RS01710 [WP_003864165_1] or WP_003865275.1 or EUBIFOR_RS09730 [WP_003865871_1] or EUBIFOR_RS10975 [WP_003866139_1]

23. Fructose-1-phosphate kinase (FRUK), EC 2.7.1.56
   ATP + D-Fructose 1-phosphate → ADP + D-Fructose 1,6-bisphosphate + H+  (cytosol)
   Genes: pfkB [WP_003866275_1]

24. A-galactosidase (melibiose) (GALS3), EC 3.2.1.22
   H2O + Melibiose → D-Galactose + D-Glucose  (cytosol)
   Genes: EUBIFOR_RS06340 [WP_003865148_1]

25. Galactokinase (GALKr), EC 2.7.1.6
   ATP + D-Galactose ⇌ ADP + Alpha-D-Galactose 1-phosphate + H+  (cytosol)
   Genes: EUBIFOR_RS09325 [WP_003865788_1]

26. UDPglucose--hexose-1-phosphate uridylyltransferase (UGLT), EC 2.7.7.12
   Alpha-D-Galactose 1-phosphate + UDPglucose ⇌ D-Glucose 1-phosphate + UDPgalactose  (cytosol)

27. UDPglucose 4-epimerase (UDPG4E), EC 5.1.3.2
   UDPglucose ⇌ UDPgalactose  (cytosol)
   Genes: galE [WP_003863961_1] or EUBIFOR_RS05075 [WP_003864869_1] or EUBIFOR_RS05180 [WP_003864902_1]

28. Hydroxypyruvate reductase (NADH) (HPYRRx), EC 1.1.1.81
   H+ + Hydroxypyruvate + NADH → (R)-Glycerate + NAD+  (cytosol)
   Genes: EUBIFOR_RS13460 [WP_003865659_1]

29. Ketoinositol reductase (INOSR)
   Myo-Inositol + NADP+ ⇌ H+ + NADPH + 2-Inosose  (cytosol)
   Genes: EUBIFOR_RS01650 [WP_040466051_1]

30. B-galactosidase (LACZ), EC 3.2.1.23
   H2O + Lactose → D-Galactose + D-Glucose  (cytosol)
   Genes: EUBIFOR_RS00660 [WP_003863951_1]

31. B-galactosidase (LACZpp), EC 3.2.1.23
   H2O + Lactose → D-Galactose + D-Glucose  (periplasm)

32. Lacaldehyde reductase (S-propane-1,2-diol forming) (LCARS), EC 1.1.1.77
   H+ + L-Lactaldehyde + NADH ⇌ (S)-Propane-1,2-diol + NAD+  (cytosol)
   Genes: fucO [WP_003865864_1] or EUBIFOR_RS11580 [WP_003866258_1]

33. Methylisocitrate lyase (MCITL2), EC 4.1.3.30
   Methylisocitrate ⇌ Pyruvate + Succinate  (cytosol)

34. 2-Oxobutanoate formate lyase (OBTFL), EC 2.3.1.54
   2-Oxobutanoate + CoA → Formate + Propanoyl-CoA  (cytosol)
   Genes: (pflA [WP_003864484_1] and pflB [WP_003864485_1]) or (EUBIFOR_RS08605 [WP_003865637_1] and EUBIFOR_RS09695 [WP_003865863_1]) or (EUBIFOR_RS09165 [WP_003865753_1] and EUBIFOR_RS09170 [WP_003865754_1])

35. 2-methylcitrate synthase (MCITS), EC 2.3.3.5
   H2O + Oxaloacetate + Propanoyl-CoA → 2-Methylcitrate + CoA + H+  (cytosol)
   Genes: EUBIFOR_RS00245 [WP_003863866_1]

36. Phosphate acetyltransferase (PTA2), EC 2.3.1.8
   Phosphate + Propanoyl-CoA → CoA + Propanoyl phosphate  (cytosol)
   Genes: WP_040466222.1

37. Propionate kinase (PPAKr), EC 2.7.2.15
   ADP + Propanoyl phosphate ⇌ ATP + Propionate (n-C3:0)  (cytosol)
   Genes: EUBIFOR_RS09830 [WP_003865896_1]

38. Acetate-CoA ligase (ADP-forming) (ACCOAL), EC 6.2.1.13
   ATP + CoA + Propionate (n-C3:0) → ADP + Phosphate + Propanoyl-CoA  (cytosol)

39. Phosphofructokinase (PFK_2), EC 2.7.1.56
   ATP + D-Tagatose 6-phosphate → ADP + H+ + D-Tagatose 1,6-biphosphate  (cytosol)
   Genes: pfkA [WP_003864866_1]

40. Phosphoglycolate phosphatase (PGLYCP), EC 3.1.3.18
   2-Phosphoglycolate + H2O → Glycolate + Phosphate  (cytosol)
   Genes: lgt [WP_003865926_1] or WP_003865936.1

41. Glycolate oxidase (GLYCTO4)
   2-Demethylmenaquinone 8 + Glycolate → 2-Demethylmenaquinol 8 + Glyoxylate  (cytosol)

42. Phosphomannomutase (PMANM), EC 5.4.2.8
   D-Mannose 1-phosphate ⇌ D-Mannose 6-phosphate  (cytosol)
   Genes: gmhB [WP_040465985_1] or WP_040466511.1

43. Mannose 6-phosphate phosphatase (MN6PP)
   H2O + D-Mannose 6-phosphate → D-Mannose + Phosphate  (cytosol)
   Genes: WP_003864135.1 or WP_003865950.1

44. Hexokinase (D-mannose:ATP) (HEX4), EC 2.7.1.7
   ATP + D-Mannose → ADP + H+ + D-Mannose 6-phosphate  (cytosol)

45. Phosphopentomutase (PPM), EC 5.4.2, 5.4.2.2, 5.4.2.7
   Alpha-D-Ribose 1-phosphate ⇌ Alpha-D-Ribose 5-phosphate  (cytosol)
   Genes: EUBIFOR_RS01595 [WP_003864143_1] or EUBIFOR_RS09050 [WP_003865727_1]

46. Ribose 5-phosphate phosphatase (R5PP)
   H2O + Alpha-D-Ribose 5-phosphate → Phosphate + D-Ribose  (cytosol)
   Genes: WP_003864135.1 or WP_003865950.1

47. Ribokinase (RBK), EC 2.7.1.15
   ATP + D-Ribose → ADP + H+ + Alpha-D-Ribose 5-phosphate  (cytosol)
   Genes: WP_003865587.1

48. Phosphopentomutase 2 (deoxyribose) (PPM2), EC 5.4.2.7
   2-Deoxy-D-ribose 1-phosphate ⇌ 2-Deoxy-D-ribose 5-phosphate  (cytosol)
   Genes: EUBIFOR_RS01595 [WP_003864143_1] or EUBIFOR_RS09050 [WP_003865727_1]

49. Deoxyribose-phosphate aldolase (DRPA), EC 4.1.2.4
   2-Deoxy-D-ribose 5-phosphate → Acetaldehyde + Glyceraldehyde 3-phosphate  (cytosol)
   Genes: deoC [WP_003865487_1] or deoC [WP_003865780_1]

50. Aldehyde dehydrogenase (acetaldehyde, NAD) (ALDD2x), EC 1.2.1.5
   Acetaldehyde + H2O + NAD+ → Acetate + 2 H+ + NADH  (cytosol)
   Genes: EUBIFOR_RS11580 [WP_003866258_1]

51. Ribose 1-phosphokinase (R1PK)
   ATP + Alpha-D-Ribose 1-phosphate → ADP + H+ + D-Ribose 1,5-bisphosphate  (cytosol)

52. Ribose-1,5-bisphosphokinase (R15BPK), EC 2.7.4.23
   ATP + D-Ribose 1,5-bisphosphate → ADP + 5-Phospho-alpha-D-ribose 1-diphosphate  (cytosol)

53. 3-methyl-2-oxopentanoate dehydrogenase (ferredoxin) (VOR3b)
   (S)-3-Methyl-2-oxopentanoate + CoA + Ferredoxin (oxidized form 4:2) ⇌ CO2 + H+ + 2-Methylbutanoyl-CoA + Ferredoxin (reduced form 4:2)  (cytosol)

54. Amylomaltase (maltotriose) (AMALT1), EC 2.4.1.25
   Maltose + Maltotriose → D-Glucose + Maltotetraose  (cytosol)
   Genes: malQ [WP_003865312_1]

55. Amylomaltase (maltotetraose) (AMALT2), EC 2.4.1.25
   Maltose + Maltotetraose → D-Glucose + Maltopentaose  (cytosol)
   Genes: malQ [WP_003865312_1]

56. Amylomaltase (maltopentaose) (AMALT3), EC 2.4.1.25
   Maltose + Maltopentaose → D-Glucose + Maltohexaose  (cytosol)
   Genes: malQ [WP_003865312_1]

57. Amylomaltase (maltohexaose) (AMALT4), EC 2.4.1.25
   Maltose + Maltohexaose → D-Glucose + Maltoheptaose  (cytosol)
   Genes: malQ [WP_003865312_1]

58. Maltodextrin glucosidase (maltoheptaose) (MLTG5), EC 3.2.1.20
   H2O + Maltoheptaose → D-Glucose + Maltohexaose  (cytosol)
   Genes: EUBIFOR_RS06340 [WP_003865148_1]

59. Maltodextrin glucosidase (maltohexaose) (MLTG4), EC 3.2.1.20
   H2O + Maltohexaose → D-Glucose + Maltopentaose  (cytosol)
   Genes: EUBIFOR_RS06340 [WP_003865148_1]

60. Maltodextrin glucosidase (maltopentaose) (MLTG3), EC 3.2.1.74
   H2O + Maltopentaose → D-Glucose + Maltotetraose  (cytosol)
   Genes: EUBIFOR_RS06340 [WP_003865148_1]

61. Maltodextrin glucosidase (maltotetraose) (MLTG2)
   H2O + Maltotetraose → D-Glucose + Maltotriose  (cytosol)
   Genes: EUBIFOR_RS03325 [WP_003864508_1] or EUBIFOR_RS06340 [WP_003865148_1]

62. Maltodextrin glucosidase (maltotriose) (MLTG1), EC 3.2.1.20
   H2O + Maltotriose → D-Glucose + Maltose  (cytosol)
   Genes: EUBIFOR_RS03325 [WP_003864508_1] or EUBIFOR_RS06340 [WP_003865148_1]

Genes: EUBIFOR_RS05125, EUBIFOR_RS06405, nagA, EUBIFOR_RS11575, EUBIFOR_RS11580, malQ, EUBIFOR_RS11495, hprK, mutS, EUBIFOR_RS00355, EUBIFOR_RS01390, EUBIFOR_RS01695, EUBIFOR_RS01710, WP_003865275.1, EUBIFOR_RS09730, EUBIFOR_RS10975, deoC, WP_003864135.1, WP_003865950.1, pfkB, EUBIFOR_RS06135, nagB, EUBIFOR_RS09325, EUBIFOR_RS06340, EUBIFOR_RS08390, glpK, WP_003865587.1, EUBIFOR_RS11640, EUBIFOR_RS13460, EUBIFOR_RS01650, EUBIFOR_RS00660, fucO, EUBIFOR_RS02285, EUBIFOR_RS07215, EUBIFOR_RS09290, gmhB, EUBIFOR_RS00245, EUBIFOR_RS03325, pflA, pflB, EUBIFOR_RS08605, EUBIFOR_RS09695, EUBIFOR_RS09165, EUBIFOR_RS09170, pfkA, lgt, WP_003865936.1, EUBIFOR_RS02010, EUBIFOR_RS07225, glmM, EUBIFOR_RS09340, WP_083783511.1, WP_040466511.1, EUBIFOR_RS09830, EUBIFOR_RS01595, EUBIFOR_RS09050, WP_040466222.1, galE, EUBIFOR_RS05075, EUBIFOR_RS05180